Citrate cycle (TCA cycle) in Chlamydophila pneumoniae TW-183
Subsystem of Path2Models BMID000000140890, a genome-scale metabolic model of Chlamydophila pneumoniae TW-183. It holds 21 reactions and 21 genes.
The model assigns no subsystems; reactions are grouped by the KEGG pathway of their KEGG reaction, so a group may be only a fragment of its pathway. Arrows are two-way because the pipeline did not curate directions.

1. oxalosuccinate carboxy-lyase (2-oxoglutarate-forming), EC 1.1.1.41, 1.1.1.42, 4.1.1.-
   H(+) + oxalatosuccinate(3-) <-> CO(2) + 2-oxoglutarate  (intracellular)

2. R00621, EC 1.2.4.2
   2 H(+) + 2-oxoglutarate + Thiamine diphosphate <-> CO(2) + 3-Carboxy-1-hydroxypropyl-ThPP  (intracellular)
   Genes: CPB_RS01930 or sucB or CPB_RS02670 or lpdA

3. R03316, EC 1.2.4.2
   [Dihydrolipoyllysine-residue succinyltransferase] S-succinyldihydrolipoyllysine + Thiamine diphosphate <-> 3-Carboxy-1-hydroxypropyl-ThPP + Enzyme N6-(lipoyl)lysine  (intracellular)
   Genes: CPB_RS01930 or sucB or CPB_RS02670 or lpdA

4. R03270, EC 1.2.4.1
   H(+) + [Dihydrolipoyllysine-residue acetyltransferase] S-acetyldihydrolipoyllysine + Thiamine diphosphate <-> 2-Hydroxyethyl-ThPP + Enzyme N6-(lipoyl)lysine  (intracellular)
   Genes: CPB_RS01560 or CPB_RS01565 or CPB_RS01570 or lpdA

5. pyruvate:thiamin diphosphate acetaldehydetransferase (decarboxylating), EC 1.2.4.1, 2.2.1.6, 4.1.1.1
   H(+) + H(+) + pyruvate + Thiamine diphosphate <-> CO(2) + 2-Hydroxyethyl-ThPP  (intracellular)
   Genes: CPB_RS01560 or CPB_RS01565 or CPB_RS01570 or lpdA or MetaCyc_GH4N_325_MONOMER or MetaCyc_GH4N_326_MONOMER

6. GTP:oxaloacetate carboxy-lyase (adding GTP;phosphoenolpyruvate-forming), EC 4.1.1.32
   H(+) + oxaloacetate + GTP <-> CO(2) + GDP(2-) + phosphoenolpyruvate  (intracellular)
   Genes: CPB_RS04390 or MetaCyc_GH4N_907_MONOMER

7. ITP:oxaloacetate carboxy-lyase (adding ITP; phosphoenolpyruvate-forming), EC 4.1.1.32, 4.1.1.49
   H(+) + CO(2) + phosphoenolpyruvate + IDP <-> ITP(3-) + oxaloacetate  (intracellular)
   Genes: CPB_RS04390

8. Succinate:CoA ligase (IDP-forming), EC 6.2.1.4
   H(+) + phosphate + IDP + succinyl-CoA(5-) <-> CoA + succinate(2-) + ITP(3-)  (intracellular)
   Genes: sucC or sucD

9. Succinate:CoA ligase (ADP-forming), EC 6.2.1.4, 6.2.1.5
   ADP + phosphate + succinyl-CoA(5-) <-> CoA + succinate(2-) + ATP  (intracellular)
   Genes: sucC or sucD

10. Succinate:CoA ligase (GDP-forming), EC 6.2.1.4
   H(+) + CoA + succinate(2-) + GTP <-> GDP(2-) + phosphate + succinyl-CoA(5-)  (intracellular)
   Genes: sucC or sucD

11. succinyl-CoA:enzyme N6-(dihydrolipoyl)lysine S-succinyltransferase, EC 2.3.1.61
   dihydrolipoylprotein + succinyl-CoA(5-) <-> CoA + [Dihydrolipoyllysine-residue succinyltransferase] S-succinyldihydrolipoyllysine  (intracellular)
   Genes: sucB or CPB_RS02670 or CPB_RS01930 or lpdA

12. 2-oxoglutarate:ferredoxin oxidoreductase (decarboxylating), EC 1.2.7.3
   2 H(+) + CO(2) + 2 reduced ferredoxin + succinyl-CoA(5-) <-> CoA + 2 oxidized ferredoxin + 2-oxoglutarate  (intracellular)
   Genes: sucB or CPB_RS01930 or CPB_RS02670 or lpdA

13. pyruvate:ferredoxin 2-oxidoreductase (CoA-acetylating), EC 1.2.7.-, 1.2.7.1
   H(+) + CO(2) + reduced ferredoxin + acetyl-CoA(4-) <-> CoA + oxidized ferredoxin + pyruvate  (intracellular)
   Genes: CPB_RS01560 or CPB_RS01565 or CPB_RS01570 or lpdA

14. Succinate:ubiquinone oxidoreductase, EC 1.3.5.1
   succinate(2-) + Ubiquinone <-> Ubiquinol + fumarate(2-)  (intracellular)
   Genes: CPB_RS04070 or sdhA or sdhB

15. (S)-malate hydro-lyase (fumarate-forming), EC 4.2.1.2
   H2O + fumarate(2-) <-> (S)-malate  (intracellular)
   Genes: fumC or MetaCyc_GH4N_1086_MONOMER

16. (S)-malate:NAD+ oxidoreductase, EC 1.1.1.299, 1.1.1.37, 1.1.1.38
   H(+) + NADH(2-) + oxaloacetate <-> NAD(+) + (S)-malate  (intracellular)
   Genes: CPB_RS05315 or MetaCyc_GH4N_1103_MONOMER

17. enzyme N6-(dihydrolipoyl)lysine:NAD+ oxidoreductase, EC 1.8.1.4
   H(+) + NADH(2-) + Enzyme N6-(lipoyl)lysine <-> dihydrolipoylprotein + NAD(+)  (intracellular)
   Genes: lpdA or sucB or CPB_RS01930 or CPB_RS02670 or CPB_RS00175 or CPB_RS01560 or CPB_RS01565 or CPB_RS01570

18. acetyl-CoA:enzyme N6-(dihydrolipoyl)lysine S-acetyltransferase, EC 2.3.1.12
   dihydrolipoylprotein + acetyl-CoA(4-) <-> CoA + [Dihydrolipoyllysine-residue acetyltransferase] S-acetyldihydrolipoyllysine  (intracellular)
   Genes: CPB_RS01570 or CPB_RS01560 or CPB_RS01565 or lpdA

19. ATP:oxaloacetate carboxy-lyase (transphosphorylating;phosphoenolpyruvate-forming), EC 4.1.1.49
   CO(2) + ADP + phosphoenolpyruvate <-> ATP + oxaloacetate  (intracellular)
   Genes: CPB_RS04390

20. acetyl-CoA:oxaloacetate C-acetyltransferase (thioester-hydrolysing), EC 2.3.3.1, 2.3.3.3, 4.1.3.7
   H2O + acetyl-CoA(4-) + oxaloacetate <-> H(+) + CoA + citrate  (intracellular)

21. citrate hydro-lyase (cis-aconitate-forming), EC 4.2.1.3, 4.2.1.4
   H2O + cis-aconitate(3-) <-> citrate  (intracellular)

Genes: CPB_RS01560, CPB_RS01565, CPB_RS01570, lpdA, MetaCyc_GH4N_325_MONOMER, MetaCyc_GH4N_326_MONOMER, sucB, CPB_RS01930, CPB_RS02670, CPB_RS00175, CPB_RS04390, MetaCyc_GH4N_907_MONOMER, sucC, sucD, fumC, MetaCyc_GH4N_1086_MONOMER, CPB_RS05315, MetaCyc_GH4N_1103_MONOMER, CPB_RS04070, sdhA, sdhB